One subsystem of EMBL GEMs Fusobacterium periodonticum 2 1 31, a genome-scale metabolic model of Fusobacterium periodonticum 2 1 31: 64 reactions and 78 genes.
The model file names no subsystems; reactions are grouped by the subsystem or pathway that their identifiers have in BiGG, VMH, KEGG or MetaCyc, so a group may be only a fragment of its pathway.

1. L-alanine transport via ABC system
   ATP [cytosol] + H2O [cytosol] + L-Alanine [extracellular space] → ADP [cytosol] + L-Alanine [cytosol] + H+ [cytosol] + Phosphate [cytosol]
   Genes: WP_005965645.1 and WP_005965647.1 and WP_005965649.1 and WP_005965651.1 and WP_008794038.1

2. Calcium efflux  via ABC system, EC 3.6.3, 3.6.3.8
   ATP [cytosol] + Calcium [cytosol] + H2O [cytosol] → ADP [cytosol] + H+ [cytosol] + Phosphate [cytosol] + Calcium [extracellular space]
   Genes: WP_008793376.1

3. Cadmium transport out via ABC system, EC 3.6.3.46
   ATP [cytosol] + Cadmium [cytosol] + H2O [cytosol] → ADP [cytosol] + H+ [cytosol] + Phosphate [cytosol] + Cadmium [extracellular space]
   Genes: WP_008794369.1

4. Cadminum transport out via antiport
   Cadmium [cytosol] + H+ [extracellular space] + Potassium [extracellular space] → H+ [cytosol] + Potassium [cytosol] + Cadmium [extracellular space]
   Genes: WP_008793258.1

5. Citrate transport in via Ni complex
   Citrate [extracellular space] + H+ [extracellular space] + Nickel [extracellular space] → Citrate [cytosol] + H+ [cytosol] + Nickel [cytosol]

6. CMP transport inout via proton symport
   CMP [extracellular space] + H+ [extracellular space] ⇌ CMP [cytosol] + H+ [cytosol]

7. Copper export via ATPase, EC 3.6.3.4
   ATP [cytosol] + Cu2+ [cytosol] + H2O [cytosol] → ADP [cytosol] + H+ [cytosol] + Phosphate [cytosol] + Cu2+ [extracellular space]
   Genes: WP_005967407.1 or WP_008793753.1

8. D-alanine transport via proton symport
   D-Alanine [extracellular space] + H+ [extracellular space] ⇌ D-Alanine [cytosol] + H+ [cytosol]
   Genes: WP_005968020.1 or WP_008794562.1 or WP_008794687.1

9. Dodecanoate transport via proton symport
   Dodecanoate (n-C12:0) [periplasm] + H+ [periplasm] → Dodecanoate (n-C12:0) [cytosol] + H+ [cytosol]

10. D-serine transport via proton symport
   H+ [extracellular space] + D-Serine [extracellular space] ⇌ H+ [cytosol] + D-Serine [cytosol]
   Genes: WP_008794562.1

11. Ethanolamine transport inout via proton symport
   Ethanolamine [extracellular space] + H+ [extracellular space] → Ethanolamine [cytosol] + H+ [cytosol]
   Genes: WP_005967217.1

12. Iron (II) transport via ABC system
   ATP [cytosol] + H2O [cytosol] + Fe2+ [extracellular space] → ADP [cytosol] + Fe2+ [cytosol] + H+ [cytosol] + Phosphate [cytosol]
   Genes: WP_008793997.1

13. Iron (III) transport via ABC system, EC 3.6.3.30
   ATP [cytosol] + H2O [cytosol] + Fe3+ [extracellular space] → ADP [cytosol] + Fe3+ [cytosol] + H+ [cytosol] + Phosphate [cytosol]
   Genes: WP_005967928.1 and WP_005967930.1 and WP_008793715.1

14. Iron  III  dicitrate transport via ABC system
   ATP [cytosol] + H2O [cytosol] + 2 Citrate [extracellular space] + Fe3+ [extracellular space] → ADP [cytosol] + 2 Citrate [cytosol] + Fe3+ [cytosol] + H+ [cytosol] + Phosphate [cytosol]
   Genes: WP_005967929.1

15. Folate transport via proton simport
   H+ [extracellular space] + Folate [extracellular space] ⇌ H+ [cytosol] + Folate [cytosol]

16. Formate transport in via proton symport
   Formate [extracellular space] + H+ [extracellular space] → Formate [cytosol] + H+ [cytosol]
   Genes: WP_005968964.1

17. D-fructose transport via PEP:Pyr PTS
   Phosphoenolpyruvate [cytosol] + D-Fructose [extracellular space] → D-Fructose 1-phosphate [cytosol] + Pyruvate [cytosol]
   Genes: WP_008794409.1 or (WP_005966328.1 and WP_008794409.1 and WP_008794876.1)

18. Fumarate reversible transport via symport
   Fumarate [extracellular space] + H+ [extracellular space] ⇌ Fumarate [cytosol] + H+ [cytosol]

19. D-galactose transport via ABC system, EC 3.6.3.17
   ATP [cytosol] + H2O [cytosol] + D-Galactose [extracellular space] → ADP [cytosol] + D-Galactose [cytosol] + H+ [cytosol] + Phosphate [cytosol]
   Genes: WP_005969222.1 and WP_008793742.1 and WP_008793743.1

20. Galactitol transport via PEP:Pyr PTS
   Phosphoenolpyruvate [cytosol] + Galactitol [extracellular space] → Galactitol 1-phosphate [cytosol] + Pyruvate [cytosol]

21. L-glutamine transport via ABC system, EC 3.6.3.21
   ATP [cytosol] + H2O [cytosol] + L-Glutamine [extracellular space] → ADP [cytosol] + L-Glutamine [cytosol] + H+ [cytosol] + Phosphate [cytosol]
   Genes: WP_005968825.1 and WP_005968827.1 and WP_005968830.1 and WP_008793701.1

22. L-glutamate transport via ABC system, EC 3.6.3.21
   ATP [cytosol] + H2O [cytosol] + L-Glutamate [extracellular space] → ADP [cytosol] + L-Glutamate [cytosol] + H+ [cytosol] + Phosphate [cytosol]
   Genes: AC1U1T_RS06235 and WP_008794276.1

23. L glutamate transport via proton symport  reversible
   L-Glutamate [extracellular space] + H+ [extracellular space] ⇌ L-Glutamate [cytosol] + H+ [cytosol]
   Genes: WP_005968258.1 or WP_008794848.1

24. Na+/glutamate symport
   L-Glutamate [extracellular space] + Sodium [extracellular space] → L-Glutamate [cytosol] + Sodium [cytosol]
   Genes: WP_005968258.1

25. Hexadecanoate transport via proton symport
   H+ [extracellular space] + Hexadecanoate (n-C16:0) [extracellular space] → H+ [cytosol] + Hexadecanoate (n-C16:0) [cytosol]
   Genes: WP_008793504.1

26. Hexadecanoate transport via proton symport
   H+ [periplasm] + Hexadecanoate (n-C16:0) [periplasm] → H+ [cytosol] + Hexadecanoate (n-C16:0) [cytosol]
   Genes: WP_008793504.1

27. L histidine reversible transport via proton symport
   H+ [extracellular space] + L-Histidine [extracellular space] ⇌ H+ [cytosol] + L-Histidine [cytosol]

28. L-isoleucine transport via ABC system
   ATP [cytosol] + H2O [cytosol] + L-Isoleucine [extracellular space] → ADP [cytosol] + H+ [cytosol] + L-Isoleucine [cytosol] + Phosphate [cytosol]
   Genes: WP_005965645.1 and WP_005965647.1 and WP_005965649.1 and WP_005965651.1 and WP_008794038.1

29. L isoleucine reversible transport via proton symport
   H+ [extracellular space] + L-Isoleucine [extracellular space] ⇌ H+ [cytosol] + L-Isoleucine [cytosol]
   Genes: WP_008793497.1 or WP_008794764.1 or (WP_008793468.1 and WP_008793469.1)

30. L-leucine transport via ABC system
   ATP [cytosol] + H2O [cytosol] + L-Leucine [extracellular space] → ADP [cytosol] + H+ [cytosol] + L-Leucine [cytosol] + Phosphate [cytosol]
   Genes: WP_005965645.1 and WP_005965647.1 and WP_005965649.1 and WP_005965651.1 and WP_008794038.1

31. L leucine reversible transport via proton symport
   H+ [extracellular space] + L-Leucine [extracellular space] ⇌ H+ [cytosol] + L-Leucine [cytosol]
   Genes: WP_008793497.1 or WP_008794764.1 or (WP_008793468.1 and WP_008793469.1)

32. Malate HNa lactate antiporter
   L-Lactate [cytosol] + Sodium [cytosol] + 2 H+ [extracellular space] + L-Malate [extracellular space] → 2 H+ [cytosol] + L-Malate [cytosol] + L-Lactate [extracellular space] + Sodium [extracellular space]
   Genes: WP_008793464.1

33. Maltose transport via ABC system, EC 3.6.3.19
   ATP [cytosol] + H2O [cytosol] + Maltose [extracellular space] → ADP [cytosol] + H+ [cytosol] + Maltose [cytosol] + Phosphate [cytosol]

34. D-mannose transport via PEP:Pyr PTS
   Phosphoenolpyruvate [cytosol] + D-Mannose [extracellular space] → D-Mannose 6-phosphate [cytosol] + Pyruvate [cytosol]
   Genes: WP_005966328.1 and WP_005968690.1 and WP_008794876.1

35. L-methionine transport via ABC system
   ATP [cytosol] + H2O [cytosol] + L-Methionine [extracellular space] → ADP [cytosol] + H+ [cytosol] + L-Methionine [cytosol] + Phosphate [cytosol]
   Genes: WP_005968253.1 and WP_008793228.1 and WP_008793256.1

36. Magnesium transport in/out via permease (no H+)
   Magnesium [extracellular space] → Magnesium [cytosol]
   Genes: WP_005968663.1 or WP_035467652.1

37. Manganese transport via ABC system, EC 3.6.3.35
   ATP [cytosol] + H2O [cytosol] + Mn2+ [extracellular space] → ADP [cytosol] + H+ [cytosol] + Mn2+ [cytosol] + Phosphate [cytosol]
   Genes: WP_005967402.1 and WP_008793438.1 and WP_008793439.1 and WP_008793440.1

38. Methanesulfonate transport via ABC system
   ATP [cytosol] + H2O [cytosol] + Methanesulfonate [extracellular space] → ADP [cytosol] + H+ [cytosol] + Methanesulfonate [cytosol] + Phosphate [cytosol]
   Genes: WP_005969671.1 and WP_005969674.1 and WP_005969676.1

39. Sodium proton antiporter (H:NA is 2)
   Sodium [cytosol] + 2 H+ [extracellular space] → 2 H+ [cytosol] + Sodium [extracellular space]
   Genes: WP_008794269.1

40. O-antigen unit (O5) translocase
   H+ [periplasm] + Undecaprenyl diphosphate galactose-rhamnose-mannose-abequose-acetyl [cytosol] → H+ [cytosol] + Undecaprenyl diphosphate galactose-rhamnose-mannose-abequose-acetyl [periplasm]

41. O-antigen unit (O5) translocase
   Undecaprenyl diphosphate galactose-rhamnose-mannose-abequose-acetyl [periplasm] → Undecaprenyl diphosphate galactose-rhamnose-mannose-abequose-acetyl [extracellular space]

42. Octadecanoate transport via proton symport
   H+ [extracellular space] + Octadecanoate (n-C18:0) [extracellular space] → H+ [cytosol] + Octadecanoate (n-C18:0) [cytosol]
   Genes: WP_008793504.1

43. Octadecanoate transport via proton symport
   H+ [periplasm] + Octadecanoate (n-C18:0) [periplasm] → H+ [cytosol] + Octadecanoate (n-C18:0) [cytosol]
   Genes: WP_008794350.1

44. Octadecenoate transport via proton symport
   H+ [periplasm] + Octadecenoate (n-C18:1) [periplasm] → H+ [cytosol] + Octadecenoate (n-C18:1) [cytosol]
   Genes: WP_008794350.1

45. Phosphate transport in/out via three Na+ symporter
   3 Sodium [extracellular space] + Phosphate [extracellular space] → 3 Sodium [cytosol] + Phosphate [cytosol]
   Genes: WP_008794353.1

46. L-proline transport via ABC system
   ATP [cytosol] + H2O [cytosol] + L-Proline [extracellular space] → ADP [cytosol] + H+ [cytosol] + Phosphate [cytosol] + L-Proline [cytosol]
   Genes: WP_008794144.1 and WP_008794438.1

47. O Phospho L serine transport in via proton symport
   H+ [extracellular space] + O-Phospho-L-serine [extracellular space] ⇌ H+ [cytosol] + O-Phospho-L-serine [cytosol]

48. Putrescine transport via ABC system, EC 3.6.3.31
   ATP [cytosol] + H2O [cytosol] + Putrescine [extracellular space] → ADP [cytosol] + H+ [cytosol] + Phosphate [cytosol] + Putrescine [cytosol]
   Genes: WP_005965343.1 and WP_005965345.1 and WP_005965347.1 and WP_005966545.1

49. Agmatine/putrescine antiporter (periplasm)
   Putrescine [cytosol] + Agmatine [periplasm] ⇌ Agmatine [cytosol] + Putrescine [periplasm]

50. Raffinose transport in via proton symport
   H+ [extracellular space] + Raffinose [extracellular space] → H+ [cytosol] + Raffinose [cytosol]

51. Ferredoxin:NAD oxidoreductase ( 2 protons traslocation)
   3 H+ [cytosol] + NAD+ [cytosol] + Ferredoxin (reduced form 4:2) [cytosol] → NADH [cytosol] + 2 H+ [extracellular space] + Ferredoxin (oxidized form 4:2) [cytosol]
   Genes: WP_005969446.1 and WP_008794469.1 and WP_008794470.1 and WP_008794471.1 and WP_008794472.1 and WP_008794473.1

52. Sulfate transport in via proton symport
   H+ [extracellular space] + Sulfate [extracellular space] → H+ [cytosol] + Sulfate [cytosol]
   Genes: WP_008793460.1

53. Spermidine transport via ABC system, EC 3.6.3.31
   ATP [cytosol] + H2O [cytosol] + Spermidine [extracellular space] → ADP [cytosol] + H+ [cytosol] + Phosphate [cytosol] + Spermidine [cytosol]
   Genes: WP_005965343.1 and WP_005965345.1 and WP_005965347.1 and WP_005966545.1

54. Sulfur diffusion
   Sulfur [extracellular space] ⇌ Sulfur [cytosol]
   Genes: none (spontaneous)

55. L tryptophan reversible transport via proton symport
   H+ [extracellular space] + L-Tryptophan [extracellular space] ⇌ H+ [cytosol] + L-Tryptophan [cytosol]

56. Tetradecanoate transport via proton symport
   H+ [extracellular space] + Tetradecanoate (n-C14:0) [extracellular space] → H+ [cytosol] + Tetradecanoate (n-C14:0) [cytosol]
   Genes: WP_008793504.1

57. Tetradecanoate transport via proton symport
   H+ [periplasm] + Tetradecanoate (n-C14:0) [periplasm] → H+ [cytosol] + Tetradecanoate (n-C14:0) [cytosol]

58. L tyrosine reversible transport via proton symport
   H+ [extracellular space] + L-Tyrosine [extracellular space] ⇌ H+ [cytosol] + L-Tyrosine [cytosol]

59. L-valine transport via ABC system
   ATP [cytosol] + H2O [cytosol] + L-Valine [extracellular space] → ADP [cytosol] + H+ [cytosol] + Phosphate [cytosol] + L-Valine [cytosol]
   Genes: WP_005965645.1 and WP_005965647.1 and WP_005965649.1 and WP_005965651.1 and WP_008794038.1

60. L valine reversible transport via proton symport
   H+ [extracellular space] + L-Valine [extracellular space] ⇌ H+ [cytosol] + L-Valine [cytosol]
   Genes: WP_008793497.1 or WP_008794764.1 or (WP_008793468.1 and WP_008793469.1)

61. Cobalt transport via ABC system
   ATP [cytosol] + H2O [cytosol] + Co2+ [extracellular space] → ADP [cytosol] + Co2+ [cytosol] + H+ [cytosol] + Phosphate [cytosol]
   Genes: (WP_005967287.1 and WP_005967289.1 and WP_008794639.1) or (WP_008794235.1 and WP_008794236.1 and WP_008794237.1)

62. Cobalt (Co+2) transport via diffusion (extracellular to cytoplasm)
   Co2+ [cytosol] ⇌ Co2+ [extracellular space]
   Genes: WP_035467652.1

63. Zinc transport out via antiport
   Zinc [cytosol] + H+ [extracellular space] + Potassium [extracellular space] → H+ [cytosol] + Potassium [cytosol] + Zinc [extracellular space]
   Genes: WP_008793258.1

64. Zinc transport via ABC system, EC 3.6.3.5
   ATP [cytosol] + H2O [cytosol] + Zinc [extracellular space] → ADP [cytosol] + H+ [cytosol] + Phosphate [cytosol] + Zinc [cytosol]
   Genes: WP_005965330.1 and WP_005965333.1 and WP_005965335.1

Genes: WP_005965645.1, WP_005965647.1, WP_005965649.1, WP_005965651.1, WP_008794038.1, WP_008793376.1, WP_008794369.1, WP_008793258.1, WP_005967287.1, WP_005967289.1, WP_008794639.1, WP_008794235.1, WP_008794236.1, WP_008794237.1, WP_035467652.1, WP_005967407.1, WP_008793753.1, WP_005968020.1, WP_008794562.1, WP_008794687.1, WP_005967217.1, WP_008793997.1, WP_005967928.1, WP_005967930.1, WP_008793715.1, WP_005967929.1, WP_005968964.1, WP_008794409.1, WP_005966328.1, WP_008794876.1, WP_005969222.1, WP_008793742.1, WP_008793743.1, WP_005968825.1, WP_005968827.1, WP_005968830.1, WP_008793701.1, AC1U1T_RS06235, WP_008794276.1, WP_005968258.1, WP_008794848.1, WP_008793504.1, WP_008793497.1, WP_008794764.1, WP_008793468.1, WP_008793469.1, WP_008793464.1, WP_005968690.1, WP_005968253.1, WP_008793228.1, WP_008793256.1, WP_005968663.1, WP_005967402.1, WP_008793438.1, WP_008793439.1, WP_008793440.1, WP_005969671.1, WP_005969674.1, WP_005969676.1, WP_008794269.1, WP_008794350.1, WP_008794353.1, WP_008794144.1, WP_008794438.1, WP_005965343.1, WP_005965345.1, WP_005965347.1, WP_005966545.1, WP_005969446.1, WP_008794469.1, WP_008794470.1, WP_008794471.1, WP_008794472.1, WP_008794473.1, WP_008793460.1, WP_005965330.1, WP_005965333.1, WP_005965335.1

Subsystem: Transport